RNA degradation - Leptospira biflexa serovar Patoc Patoc 1 (Ames)
KEGG pathway lbf03018
Organism: Leptospira biflexa serovar Patoc Patoc 1 (Ames) (Prokaryotes > Bacteria > Spirochaetota > Leptospira)
Projected from a reference pathway through KEGG orthologs, so not all of it need apply to this organism.
Class: Genetic Information Processing > Folding, sorting and degradation

Genes:
- nudH (LBF_3212): NTP pyrophosphohydrolase [K08311; EC 3.6.1.-]
- LBF_2082: Superfamily II DNA and RNA helicase [K03732; EC 5.6.2.7]
- eno (LBF_1652): Enolase [K01689; EC 4.2.1.11]
- pnp (LBF_1476): Polyribonucleotide nucleotidyltransferase [K00962; EC 2.7.7.8]
- LBF_2734: Superfamily II DNA and RNA helicase [K11927; EC 5.6.2.7]
- vacB (LBF_0022): Exoribonuclease R [K12573; EC 3.1.13.1]
- srmB (LBF_4201): ATP-dependent RNA helicase (superfamily II) [K05592; EC 5.6.2.7]
- recQ-1 (LBF_0300): DNA helicase, Superfamily II [K03654; EC 5.6.2.4]
- recQ-2 (LBF_2428): ATP-dependent DNA helicase [K03654; EC 5.6.2.4]
- rho (LBF_0998): Transcription termination factor Rho [K03628]
- pfkA (LBF_4172): 6-phosphofructokinase [K00850; EC 2.7.1.11]
- dnaK (LBF_3265): Chaperone protein, Hsp70 [K04043]
- groEL (LBF_2274): GroEL chaperone [K04077; EC 5.6.1.7]
- LBF_0461: Host factor I related protein [K03666]
- ppk (LBF_0560): Polyphosphate kinase [K00937; EC 2.7.4.1]
- LBF_1332: tRNA nucleotidyltransferase [K00970; EC 2.7.7.19]
